One subsystem of Path2Models BMID000000141240, a genome-scale metabolic model of Moorella thermoacetica (strain ATCC 39073): 28 reactions and 75 genes.
The model assigns no subsystems; reactions are grouped by the KEGG pathway of their KEGG reaction, so a group may be only a fragment of its pathway. Arrows are two-way because the pipeline did not curate directions.

1. Succinate:CoA ligase (ADP-forming), EC 6.2.1.4, 6.2.1.5
   ADP + phosphate + succinyl-CoA(5-) <-> CoA + succinate(2-) + ATP  (intracellular)
   Genes: Moth_0397 or Moth_0399

2. succinyl-CoA:malate CoA-transferase, EC 2.8.3.-
   succinyl-CoA(5-) + (S)-malate <-> (S)-malyl-CoA + succinate(2-)  (intracellular)
   Genes: Moth_0397 or Moth_0399

3. (S)-malate hydro-lyase (fumarate-forming), EC 4.2.1.2
   H2O + fumarate(2-) <-> (S)-malate  (intracellular)
   Genes: Moth_2282 or Moth_2283 or MetaCyc_GH0A_1326_MONOMER or MetaCyc_GH0A_2364_MONOMER

4. (S)-malate:NAD+ oxidoreductase, EC 1.1.1.299, 1.1.1.37, 1.1.1.38
   H(+) + NADH(2-) + oxaloacetate <-> NAD(+) + (S)-malate  (intracellular)
   Genes: MetaCyc_GH0A_1894_MONOMER

5. 5-methyltetrahydrofolate:NAD+ oxidoreductase, EC 1.5.1.20
   H(+) + NADH(2-) + (6R)-5,10-methylenetetrahydrofolate <-> 5-methyltetrahydrofolate(2-) + NAD(+)  (intracellular)
   Genes: Moth_1191 or MetaCyc_GH0A_1239_MONOMER

6. 5-Methyltetrahydrofolate:Corrinoid Co-methyltransferase, EC 2.1.1.-, 2.3.1.169
   H(+) + 5-methyltetrahydrofolate(2-) + corrinoid <-> (6S)-5,6,7,8-tetrahydrofolate + Methyl-Co(III) corrinoid protein  (intracellular)
   Genes: Moth_1197

7. Formate:tetrahydrofolate ligase (ADP-forming), EC 3.5.4.9, 6.3.4.3
   ATP + formate + (6S)-5,6,7,8-tetrahydrofolate <-> 10-formyltetrahydrofolate(2-) + ADP + phosphate  (intracellular)
   Genes: Moth_0109 or Moth_2044 or Moth_2045 or MetaCyc_GH0A_119_MONOMER

8. 5,10-Methenyltetrahydrofolate 5-hydrolase (decyclizing), EC 3.5.4.9, 6.3.4.3
   H2O + (6R)-5,10-methenyltetrahydrofolate <-> H(+) + 10-formyltetrahydrofolate(2-)  (intracellular)
   Genes: Moth_1516 or MetaCyc_GH0A_1574_MONOMER

9. Tetrahydrofolate + Acetyl-CoA <=> 5-Methyltetrahydrofolate + CoA + CO, EC 2.3.1.169
   (6S)-5,6,7,8-tetrahydrofolate + acetyl-CoA(4-) <-> 5-methyltetrahydrofolate(2-) + CoA + carbon monoxide(1+)  (intracellular)
   Genes: Moth_1198 or Moth_1201 or Moth_1202

10. carbon-monoxide,water:ferredoxin oxidoreductase, EC 1.2.7.4
   CO(2) + reduced ferredoxin <-> oxidized ferredoxin + H2O + carbon monoxide(1+)  (intracellular)
   Genes: Moth_1203 or Moth_1291 or Moth_1388 or Moth_1961 or Moth_1972

11. pyruvate:ferredoxin 2-oxidoreductase (CoA-acetylating), EC 1.2.7.-, 1.2.7.1
   H(+) + CO(2) + reduced ferredoxin + acetyl-CoA(4-) <-> CoA + oxidized ferredoxin + pyruvate  (intracellular)
   Genes: Moth_0376 or Moth_0377 or Moth_0378 or Moth_0379 or Moth_1591 or Moth_1592 or Moth_1593 or Moth_1921 or Moth_1922 or Moth_1923 or Moth_1924 or Moth_0064 or Moth_1763 or MetaCyc_GH0A_396_MONOMER or MetaCyc_GH0A_398_MONOMER or MetaCyc_GH0A_1649_MONOMER or MetaCyc_GH0A_1992_MONOMER or MetaCyc_GH0A_1993_MONOMER or MetaCyc_GH0A_1995_MONOMER

12. 2-oxoglutarate:ferredoxin oxidoreductase (decarboxylating), EC 1.2.7.3
   2 H(+) + CO(2) + 2 reduced ferredoxin + succinyl-CoA(5-) <-> CoA + 2 oxidized ferredoxin + 2-oxoglutarate  (intracellular)
   Genes: Moth_0033 or Moth_0034 or Moth_1984 or Moth_1985 or Moth_1986 or Moth_1763

13. Isocitrate:NADP+ oxidoreductase (decarboxylating), EC 1.1.1.42
   CO(2) + 2-oxoglutarate + NADPH <-> NADP(+) + isocitrate(3-)  (intracellular)
   Genes: Moth_0993

14. isocitrate hydro-lyase (cis-aconitate-forming), EC 4.2.1.3
   H2O + cis-aconitate(3-) <-> isocitrate(3-)  (intracellular)
   Genes: Moth_1882

15. 5,10-methylenetetrahydrofolate:NADP+ oxidoreductase, EC 1.5.1.5
   (6R)-5,10-methylenetetrahydrofolate + NADP(+) <-> (6R)-5,10-methenyltetrahydrofolate + NADPH  (intracellular)
   Genes: Moth_1516 or MetaCyc_GH0A_1574_MONOMER

16. formate:NADP+ oxidoreductase, EC 1.2.1.2, 1.2.1.43
   formate + NADP(+) <-> CO(2) + NADPH  (intracellular)
   Genes: Moth_2312 or Moth_2314 or Moth_0452 or Moth_2193 or MetaCyc_GH0A_1980_MONOMER

17. phosphate:oxaloacetate carboxy-lyase (adding phosphate;phosphoenolpyruvate-forming), EC 4.1.1.31
   H(+) + oxaloacetate + phosphate <-> CO(2) + H2O + phosphoenolpyruvate  (intracellular)
   Genes: Moth_0633 or Moth_1893

18. ATP:pyruvate,phosphate phosphotransferase, EC 2.7.9.1
   pyruvate + ATP + phosphate <-> H(+) + diphosphate(3-) + AMP + phosphoenolpyruvate  (intracellular)
   Genes: Moth_0607 or MetaCyc_GH0A_639_MONOMER

19. ATP:pyruvate,water phosphotransferase, EC 2.7.9.2
   H2O + pyruvate + ATP <-> 2 H(+) + AMP + phosphoenolpyruvate + phosphate  (intracellular)
   Genes: Moth_1867 or MetaCyc_GH0A_639_MONOMER

20. Acetate:CoA ligase (AMP-forming), EC 6.2.1.1
   diphosphate(3-) + AMP + acetyl-CoA(4-) <-> CoA + acetate + ATP  (intracellular)
   Genes: Moth_2170 or MetaCyc_GH0A_2249_MONOMER

21. ATP:acetate phosphotransferase, EC 2.7.2.1, 2.7.2.15
   acetyl phosphate(2-) + ADP <-> acetate + ATP  (intracellular)
   Genes: Moth_0940 or MetaCyc_GH0A_978_MONOMER

22. 3-hydroxypropionate:NADP+ oxidoreductase, EC 1.1.1.-, 1.1.1.298
   H(+) + 3-oxopropanoate + NADPH <-> NADP(+) + 3-hydroxypropanoate  (intracellular)
   Genes: MetaCyc_GH0A_449_MONOMER

23. Pyruvate:carbon-dioxide ligase (ADP-forming), EC 6.4.1.1
   pyruvate + ATP + bicarbonate <-> H(+) + oxaloacetate + ADP + phosphate  (intracellular)
   Genes: Moth_1525 or MetaCyc_GH0A_1582_MONOMER

24. acetyl-CoA:oxaloacetate C-acetyltransferase [(pro-S)-carboxymethyl-forming, ADP-phosphorylating], EC 2.3.3.8, 4.1.3.6
   CoA + citrate + ATP <-> acetyl-CoA(4-) + oxaloacetate + ADP + phosphate  (intracellular)
   Genes: Moth_1122 or Moth_0400

25. Acetyl-CoA:acetyl-CoA C-acetyltransferase, EC 2.3.1.16, 2.3.1.9
   CoA + acetoacetyl-CoA(4-) <-> 2 acetyl-CoA(4-)  (intracellular)
   Genes: Moth_1260

26. acetyl-CoA:phosphate acetyltransferase, EC 2.3.1.8
   CoA + acetyl phosphate(2-) <-> acetyl-CoA(4-) + phosphate  (intracellular)
   Genes: Moth_0864 or Moth_1181 or MetaCyc_GH0A_900_MONOMER

27. Acetyl-CoA:carbon-dioxide ligase (ADP-forming), EC 6.4.1.2
   H(+) + malonyl-CoA(5-) + ADP + phosphate <-> acetyl-CoA(4-) + ATP + bicarbonate  (intracellular)
   Genes: Moth_1524

28. citrate hydro-lyase (cis-aconitate-forming), EC 4.2.1.3, 4.2.1.4
   H2O + cis-aconitate(3-) <-> citrate  (intracellular)
   Genes: Moth_1882 or MetaCyc_GH0A_1953_MONOMER

Subsystem: Carbon fixation pathways in prokaryotes